Glycerolipid metabolism in an organism or community that the file does not name
Subsystem of SRR9220595.asm1 (Gibbons-Lab/2021_microbiome_course_data), a genome-scale metabolic model of an organism or community that the file does not name. It holds 3 reactions and 10 genes.
The model file names no subsystems; reactions are grouped by the subsystem or pathway that their identifiers have in BiGG, VMH, KEGG or MetaCyc, so a group may be only a fragment of its pathway.

- D-Glyceraldehyde + H+ + Nicotinamide adenine dinucleotide phosphate - reduced <-> Glycerol + Nicotinamide adenine dinucleotide phosphate in the cytosol. Alcohol dehydrogenase  glycerol  NADP (EC 1.1.1.2, 1.1.1.21, 1.1.1.372, 1.1.1.72), encoded by k141_116_11 or k141_139_52 or k141_161_46 or k141_376_5 or k141_423_10 or k141_745_104.
- ATP + Dihydroxyacetone -> ADP + Dihydroxyacetone phosphate + H+ in the cytosol. Dihydroxyacetone kinase (EC 2.7.1.29), encoded by k141_143_80 or k141_345_146.
- D-Glyceraldehyde + H2O + Nicotinamide adenine dinucleotide -> (R)-Glycerate + 2 H+ + Nicotinamide adenine dinucleotide - reduced in the cytosol. D-Glyceraldehyde dehydrogenase (EC 1.2.1.3), encoded by k141_106_17 or k141_376_6.

Genes: k141_116_11, k141_139_52, k141_161_46, k141_376_5, k141_423_10, k141_745_104, k141_143_80, k141_345_146, k141_106_17, k141_376_6